Path2Models BMID000000140950: Fatty acid elongation
Organism: Blastococcus saxobsidens (strain DD2)
20 reactions and 17 genes.
The model assigns no subsystems; reactions are grouped by the KEGG pathway of their KEGG reaction, so a group may be only a fragment of its pathway. Arrows are two-way because the pipeline did not curate directions.

1. butanoyl-CoA:acetyl-CoA C-butanoyltransferase, EC 2.3.1.155, 2.3.1.16, 2.3.1.9
   CoA + 3-oxohexanoyl-CoA ⇌ acetyl-CoA(4-) + butanoyl-CoA  (intracellular)
   Genes: BLASA_0277 or BLASA_0792 or BLASA_3601 or BLASA_3896 or BLASA_4376
   KEGG R01177

2. (S)-hydroxyhexanoyl-CoA:NAD+ oxidoreductase, EC 1.1.1.211, 1.1.1.35
   H(+) + NADH(2-) + 3-oxohexanoyl-CoA ⇌ (S)-3-hydroxyhexanoyl-CoA + NAD(+)  (intracellular)
   Genes: BLASA_1239
   KEGG R04748

3. (S)-Hydroxyhexanoyl-CoA hydro-lyase, EC 4.2.1.-, 4.2.1.17, 4.2.1.74
   H2O + trans-hex-2-enoyl-CoA ⇌ (S)-3-hydroxyhexanoyl-CoA  (intracellular)
   Genes: BLASA_1239 or BLASA_3031 or BLASA_3568
   KEGG R04749

4. (S)-hydroxyoctanoyl-CoA:NAD+ oxidoreductase, EC 1.1.1.211, 1.1.1.35
   H(+) + NADH(2-) + 3-oxooctanoyl-CoA ⇌ (S)-3-hydroxyoctanoyl-CoA + NAD(+)  (intracellular)
   Genes: BLASA_1239
   KEGG R04745

5. (S)-Hydroxyoctanoyl-CoA hydro-lyase, EC 4.2.1.17, 4.2.1.74
   H2O + trans-oct-2-enoyl-CoA ⇌ (S)-3-hydroxyoctanoyl-CoA  (intracellular)
   Genes: BLASA_1239 or BLASA_3031 or BLASA_3568
   KEGG R04746

6. (S)-hydroxydecanoyl-CoA:NAD+ oxidoreductase, EC 1.1.1.211, 1.1.1.35
   H(+) + NADH(2-) + 3-oxodecanoyl-CoA ⇌ (S)-3-hydroxydecanoyl-CoA + NAD(+)  (intracellular)
   Genes: BLASA_1239
   KEGG R04743

7. (S)-Hydroxydecanoyl-CoA hydro-lyase, EC 4.2.1.17, 4.2.1.74
   H2O + trans-dec-2-enoyl-CoA ⇌ (S)-3-hydroxydecanoyl-CoA  (intracellular)
   Genes: BLASA_1239 or BLASA_3031 or BLASA_3568
   KEGG R04744

8. (S)-3-hydroxydodecanoyl-CoA:NAD+ oxidoreductase, EC 1.1.1.211, 1.1.1.35
   H(+) + NADH(2-) + 3-oxolauroyl-CoA ⇌ (S)-3-hydroxylauroyl-CoA + NAD(+)  (intracellular)
   Genes: BLASA_1239
   KEGG R04741

9. (S)-3-Hydroxydodecanoyl-CoA hydro-lyase, EC 4.2.1.17, 4.2.1.74
   H2O + trans-dodec-2-enoyl-CoA(4-) ⇌ (S)-3-hydroxylauroyl-CoA  (intracellular)
   Genes: BLASA_1239 or BLASA_3031 or BLASA_3568
   KEGG R04170

10. (S)-3-Hydroxytetradecanoyl-CoA:NAD+ oxidoreductase, EC 1.1.1.211, 1.1.1.35
   H(+) + NADH(2-) + 3-oxotetradecanoyl-CoA ⇌ (S)-3-hydroxytetradecanoyl-CoA + NAD(+)  (intracellular)
   Genes: BLASA_1239
   KEGG R04739

11. (S)-3-Hydroxytetradecanoyl-CoA hydro-lyase, EC 4.2.1.17, 4.2.1.74
   H2O + trans-tetradec-2-enoyl-CoA ⇌ (S)-3-hydroxytetradecanoyl-CoA  (intracellular)
   Genes: BLASA_1239 or BLASA_3031 or BLASA_3568
   KEGG R04740

12. (S)-3-Hydroxyhexadecanoyl-CoA:NAD+ oxidoreductase, EC 1.1.1.211, 1.1.1.35
   H(+) + NADH(2-) + 3-oxopalmitoyl-CoA(4-) ⇌ NAD(+) + (S)-3-hydroxypalmitoyl-CoA  (intracellular)
   Genes: BLASA_1239
   KEGG R04737

13. (S)-3-Hydroxyhexadecanoyl-CoA hydro-lyase, EC 4.2.1.17, 4.2.1.74
   H2O + (E)-hexadec-2-enoyl-CoA ⇌ (S)-3-hydroxypalmitoyl-CoA  (intracellular)
   Genes: BLASA_1239 or BLASA_3031 or BLASA_3568
   KEGG R04738

14. hexadecanoyl-CoA:NADP+ trans-2-oxidoreductase, EC 1.3.1.38, 1.3.1.8
   H(+) + (E)-hexadec-2-enoyl-CoA + NADPH ⇌ NADP(+) + palmitoyl-CoA  (intracellular)
   Genes: BLASA_0275
   KEGG R01278

15. trans-Tetradec-2-enoyl-CoA reductase, EC 1.3.1.38, 1.3.1.8
   H(+) + NADPH + trans-tetradec-2-enoyl-CoA ⇌ myristoyl-CoA(4-) + NADP(+)  (intracellular)
   Genes: BLASA_0275
   KEGG R03989

16. trans-Dodec-2-enoyl-CoA reductase, EC 1.3.1.38, 1.3.1.8
   H(+) + NADPH + trans-dodec-2-enoyl-CoA(4-) ⇌ lauroyl-CoA(4-) + NADP(+)  (intracellular)
   Genes: BLASA_0275
   KEGG R03856

17. trans-Dec-2-enoyl-CoA reductase, EC 1.3.1.38, 1.3.1.8
   H(+) + trans-dec-2-enoyl-CoA + NADPH ⇌ decanoyl-CoA + NADP(+)  (intracellular)
   Genes: BLASA_0275
   KEGG R04753

18. trans-Oct-2-enoyl-CoA reductase, EC 1.3.1.38, 1.3.1.8
   H(+) + NADPH + trans-oct-2-enoyl-CoA ⇌ octanoyl-CoA(4-) + NADP(+)  (intracellular)
   Genes: BLASA_0275
   KEGG R03776

19. trans-Hex-2-enoyl-CoA reductase, EC 1.3.1.38, 1.3.1.8
   H(+) + NADPH + trans-hex-2-enoyl-CoA ⇌ NADP(+) + hexanoyl-CoA  (intracellular)
   Genes: BLASA_0275
   KEGG R06985

20. Palmitoyl-CoA hydrolase, EC 3.1.2.2, 3.1.2.22
   H2O + palmitoyl-CoA ⇌ H(+) + palmitate + CoA  (intracellular)
   Genes: BLASA_2286 or BLASA_2860 or BLASA_1046 or BLASA_1235 or BLASA_1757 or BLASA_2123 or BLASA_3972 or BLASA_4479
   KEGG R01274

Genes: BLASA_0277, BLASA_0792, BLASA_3601, BLASA_3896, BLASA_4376, BLASA_1239, BLASA_3031, BLASA_3568, BLASA_2286, BLASA_2860, BLASA_1046, BLASA_1235, BLASA_1757, BLASA_2123, BLASA_3972, BLASA_4479, BLASA_0275